Streptomycin biosynthesis in Veillonella seminalis (metagenomic species pangenome msp_0923)
Subsystem of Gut microbiome atlas model msp_0923, a genome-scale metabolic model of Veillonella seminalis (metagenomic species pangenome msp_0923). It holds 4 reactions.
The model file names no subsystems; reactions are grouped by the subsystem or pathway that their identifiers have in BiGG, VMH, KEGG or MetaCyc, so a group may be only a fragment of its pathway.

1. 1D-myo-Inositol 3-phosphate phosphahydrolase, EC 3.1.3.25
   H2O + Inositol 3-phosphate -> Phosphate + H+ + L-Inositol  (cytosol)

2. dTTP:alpha-D-glucose-1-phosphate thymidylyltransferase, EC 2.7.7.24, 2.7.7.33
   Glucose-1-phosphate + TTP <-> PPi + dTDPglucose  (cytosol)

3. dTDPglucose 4,6-hydro-lyase, EC 4.2.1.46
   dTDPglucose -> H2O + dTDP-4-oxo-6-deoxy-D-glucose  (cytosol)

4. dTDP-6-deoxy-L-mannose:NADP+ 4-oxidoreductase, EC 1.1.1.133
   NADPH + H+ + dTDP-4-oxo-L-rhamnose -> NADP + dTDP-rhamnose  (cytosol)